One subsystem of GCF_000008765.1-checkpoint (canc1993/cheshire-gapfilling), a genome-scale metabolic model of an organism or community that the file does not name: 13 reactions and 11 genes.
The model file names no subsystems; reactions are grouped by the subsystem or pathway that their identifiers have in BiGG, VMH, KEGG or MetaCyc, so a group may be only a fragment of its pathway.

reaction | equation | compartment | EC | gene rule | PMID
Formate-tetrahydrofolate ligase | ATP + Formate + 5,6,7,8-Tetrahydrofolate => 10-Formyltetrahydrofolate + ADP + Phosphate | cytosol | 6.3.4.3 | G_NP_348702_1 or NP_349797.1 | -
Methenyltetrahydrofolate cyclohydrolase | H2O + 5,10-Methenyltetrahydrofolate <=> 10-Formyltetrahydrofolate + H+ | cytosol | 3.5.4.9 | G_NP_348702_1 or NP_349797.1 | -
Glycolaldehyde dehydrogenase | Glycolaldehyde + H2O + NAD+ => Glycolate + 2 H+ + NADH | cytosol | 1.2.1.21 | NP_350239.1 | -
Glycine Cleavage System | Glycine + NAD+ + 5,6,7,8-Tetrahydrofolate => CO2 + 5,10-Methylenetetrahydrofolate + NADH + Ammonium | cytosol | 2.1.2.10 | NP_349062.1 | -
Methylenetetrahydrofolate dehydrogenase (NADP) | 5,10-Methylenetetrahydrofolate + NADP+ <=> 5,10-Methenyltetrahydrofolate + NADPH | cytosol | 1.5.1.5 | G_NP_348702_1 or NP_349797.1 | -
Tetrahydrofolate aminomethyltransferase | H2O + 5,10-Methenyltetrahydrofolate => 5-Formyltetrahydrofolate + H+ | cytosol | 2.1.2.10 | NP_348881.1 | -
5 formethyltetrahydrofolate cyclo ligase | 5-Formyltetrahydrofolate + ATP => ADP + 5,10-Methenyltetrahydrofolate + Phosphate | cytosol | 6.3.3.2 | NP_347724.1 | -
Methylenetetrahydrofolate dehydrogenase  NAD | 5,10-Methylenetetrahydrofolate + NAD+ => 5,10-Methenyltetrahydrofolate + NADH | cytosol | 1.5.1.15 | NP_348051.1 | -
5 10 methylenetetrahydrofolatereductase  NADPH | 2 H+ + 5,10-Methylenetetrahydrofolate + NADPH => 5-Methyltetrahydrofolate + NADP+ | cytosol | 1.5.1.20 | NP_346932.1 | -
2-amino-4-hydroxy-6-hydroxymethyldihydropteridine diphosphokinase | ATP + 2 Amino 4 hydroxy 6 hydroxymethyl 7 8 dihydropteridine => AMP + H+ + 2 Amino 4 hydroxy 6 hydroxymethyl 7 8 dihydropteridine diphosphate C7H8N5O8P2 | cytosol | - | NP_349529.1 | -
Dihydropteroate synthase | 4-Aminobenzoate + 2 Amino 4 hydroxy 6 hydroxymethyl 7 8 dihydropteridine diphosphate C7H8N5O8P2 => Dihydropteroate + Diphosphate | cytosol | 2.5.1.15 | NP_349528.1 | -
Dihydrofolate reductase | 7,8-Dihydrofolate + NADP+ <=> NADPH + Folate | cytosol | - | NP_349605.1 | -
Folate reductase | NADPH + Folate => 7,8-Dihydrofolate + NADP+ | cytosol | 1.5.1.3 | NP_349605.1 | -

Subsystem: Folate Metabolism